Reactions with no subsystem in Bacteroides fragilis NCTC 9343
Subsystem of AGORA 1.03 Bacteroides fragilis NCTC 9343, a genome-scale metabolic model of Bacteroides fragilis NCTC 9343. It holds 11 reactions and 24 genes.

reaction | equation | compartment | EC | gene rule | PMID
ATPS4: ATP synthase (four protons for one ATP) | ADP [cytosol] + 4 H+ [extracellular space] + phosphate [cytosol] => ATP [cytosol] + H2O [cytosol] + 3 H+ [cytosol] | several | - | 6666666.58860.peg.2268 and 6666666.58860.peg.2270 and 6666666.58860.peg.2269 and 6666666.58860.peg.2264 and 6666666.58860.peg.2272 and 6666666.58860.peg.2271 and 6666666.58860.peg.2267 and 6666666.58860.peg.2265 | -
CYTBD: cytochrome oxidase bd (ubiquinol-8: 2 protons) | 2 H+ [cytosol] + 0.5 O2 [cytosol] + Ubiquinol-8 [cytosol] => H2O [cytosol] + 2 H+ [extracellular space] + Ubiquinone-8 [cytosol] | several | - | (6666666.58860.peg.1959 and 6666666.58860.peg.1960) or (6666666.58860.peg.4558) | -
HYD4: hydrogen:ferredoxin oxidoreductase | Reduced ferredoxin => Oxidized ferredoxin + Hydrogen | cytosol | - | - | -
HYD1: hydrogenase (ubiquinone-8: 2 protons) | Hydrogen [cytosol] + 2 H+ [cytosol] + Ubiquinone-8 [cytosol] => 2 H+ [extracellular space] + Ubiquinol-8 [cytosol] | several | - | 6666666.58860.peg.1959 | -
NADH5: NADH dehydrogenase (ubiquinone-8 ) | H+ + NADH + Ubiquinone-8 => NAD+ + Ubiquinol-8 | cytosol | - | 6666666.58860.peg.1604 or 6666666.58860.peg.525 | -
NADH6: NADH dehydrogenase (ubiquinone-8 & 3.5 protons) | 4.5 H+ [cytosol] + NADH [cytosol] + Ubiquinone-8 [cytosol] => 3.5 H+ [extracellular space] + NAD+ [cytosol] + Ubiquinol-8 [cytosol] | several | 1.6.5.3 | 6666666.58860.peg.793 and 6666666.58860.peg.792 and 6666666.58860.peg.794 and 6666666.58860.peg.790 and 6666666.58860.peg.796 and 6666666.58860.peg.798 and 6666666.58860.peg.795 and 6666666.58860.peg.791 and 6666666.58860.peg.797 and 6666666.58860.peg.799 and 6666666.58860.peg.797 | -
NADH9: NADH dehydrogenase (demethylmenaquinone-8 & 0 protons) | 2-Demethylmenaquinone 8 + H+ + NADH => 2-Demethylmenaquinol 8 + NAD+ | cytosol | - | 6666666.58860.peg.1604 or 6666666.58860.peg.525 | -
NTRIR5: Cytochrome c nitrite reductase | 6 Ferricytochrome c + 2 H2O + Ammonium <=> 6 Ferrocytochrome C + 8 H+ + Nitrite | cytosol | - | 6666666.58860.peg.362 | -
CYTBD2: cytochrome oxidase bd (menaquinol-8: 2 protons) | 2 H+ [cytosol] + Menaquinol 8 [cytosol] + 0.5 O2 [cytosol] => H2O [cytosol] + 2 H+ [extracellular space] + Menaquinone 8 [cytosol] | several | - | 6666666.58860.peg.1959 or 6666666.58860.peg.4558 or 6666666.58860.peg.1960 | -
NADH10: NADH dehydrogenase (menaquinone-8 & 0 protons) | H+ + Menaquinone 8 + NADH => Menaquinol 8 + NAD+ | cytosol | - | 6666666.58860.peg.1604 or 6666666.58860.peg.525 | -
biomass345 | 0.0030965 10-Formyltetrahydrofolate + 0.0030965 2-Demethylmenaquinone 8 + 0.0030965 5-Methyltetrahydrofolate + 0.0030965 acyl carrier protein + 0.025011 Peptidoglycan polymer (n subunits) + 0.0030965 Adenosylcobalamin + 0.42793 L-alanine + 0.0030965 S-Adenosyl-L-methionine + 0.2467 L-argininium(1+) + 0.20083 L-asparagine + 0.20083 L-aspartate(1-) + 40.1102 ATP + 0.0030965 calcium(2+) + 0.0030965 Chloride + 0.010648 cardiolipin (tetraoctadecanoyl, n-C18:0) + 0.010648 cardiolipin (14-methyl-hexadecanoyl, anteiso-C17) + 0.010648 cardiolipin (15-methyl-hexadecanoyl, iso-C17) + 0.0030965 CoA + 0.0030965 Co2+ + 0.025011 core oligosaccharide lipid A + 0.084104 CTP + 0.0030965 Cu2+ + 0.076146 L-cysteine + 0.016021 dATP + 0.016021 dCTP + 0.016021 dGTP + DNA replication + 0.016021 dTTP + 0.0030965 FAD + 0.0030965 Fe2+ + 0.0030965 Fe3+ + 0.21909 L-glutamine + 0.21909 L-glutamate(1-) + 0.50987 Glycine + 0.0030965 Reduced glutathione + 0.13541 GTP + 35.5403 H2O + 0.079264 L-histidine + 0.2418 L-isoleucine + 0.0030965 potassium + 0.37539 L-leucine + 0.28544 L-lysinium(1+) + 0.1278 L-methionine + 0.0030965 magnesium + 0.0030965 Mn2+ + 0.0030965 Menaquinone 8 + 0.0030965 NAD+ + 0.0030965 NADP+ + 0.010648 phosphatidylethanolamine (dioctadecanoyl, n-C18:0) + 0.010648 Phosphatidylethanolamine (14-methyl-hexadecanoyl, anteiso-C17) + 0.010648 Phosphatidylethanolamine (15-methyl-hexadecanoyl, iso-C17) + 0.010648 Phosphatidylglycerol (dioctadecanoyl, n-C18:0) + 0.010648 Phosphatidylglycerol (14-methyl-hexadecanoyl, anteiso-C17) + 0.010648 Phosphatidylglycerol (15-methyl-hexadecanoyl, iso-C17) + 0.15452 L-phenylalanine + 0.0030965 Protoheme + 0.18435 L-proline + Protein biosynthesis + 0.0030965 Putrescine + 0.0030965 Pyridoxal 5-phosphate + 0.0030965 Ubiquinone-8 + 0.0030965 Riboflavin + RNA transcription + 0.17946 L-serine + 0.0030965 Siroheme + 0.0030965 sulfate + 0.0030965 Spermidine + 0.0030965 5,6,7,8-Tetrahydrofolate + 0.0030965 Thiamine diphosphate + 0.21107 L-threonine + 0.047202 L-tryptophan + 0.12068 L-tyrosine + 0.025011 Undecaprenyl diphosphate + 0.090832 UTP + 0.35223 L-valine + 0.0030965 Zinc => 0.025011 Peptidoglycan polymer (n-1 subunits) + 40 ADP + 0.0030965 apoprotein + Produced biomass + 0.0030965 Cobinamide + 0.0030965 5,6-Dimethylbenzimidazole + 40 H+ + 39.9969 phosphate + 0.4846 Diphosphate | cytosol | - | - | -